Tyrosine metabolism in Lactobacillus gasseri
Subsystem of Lactobacillus gasseri SJ-9E-US (Tjmoutinho/Lactobacillus), a genome-scale metabolic model of Lactobacillus gasseri. It holds 4 reactions and 3 genes.
The model file names no subsystems; reactions are grouped by the subsystem or pathway that their identifiers have in BiGG, VMH, KEGG or MetaCyc, so a group may be only a fragment of its pathway.

1. L-tyrosine carboxy-lyase (tyramine-forming), EC 4.1.1.25, 4.1.1.28
   H+ + L-Tyrosine -> CO2 + Tyramine  (cytosol)
   Genes: 575603_._3_._peg_._506

2. 3,4-Dihydroxy-L-phenylalanine carboxy-lyase, EC 4.1.1.25, 4.1.1.28
   H+ + L-Dopa <-> CO2 + Dopamine  (cytosol)
   Genes: 575603_._3_._peg_._506

3. 4-Hydroxyphenylpyruvate:oxygen oxidoreductase (decarboxylating), EC 1.2.3.13
   O2 + 2 p-hydroxyphenylpyruvate <-> 2 CO2 + 2 4-Hydroxyphenylacetate  (cytosol)
   Genes: 575603_._3_._peg_._1385

4. 3,4-Dihydroxyphenylethyleneglycol:NAD+ oxidoreductase, EC 1.1.1.1
   NAD + 3,4-Dihydroxyphenylethyleneglycol <-> NADH + H+ + 3,4-Dihydroxymandelaldehyde  (cytosol)
   Genes: 575603_._3_._peg_._937